# Metabolic pathways - Sellimonas caecigallum (part 1 of 3)
KEGG pathway scag01100
Organism: Sellimonas caecigallum (Prokaryotes > Bacteria > Clostridia > Sellimonas)
The steps and any description are KEGG's general ones. This genome's genes are matched to them by orthology.
Only part of this genome's gene assignments is listed here.
Class: Pathway map

Fatty acid biosynthesis, elongation (module M00083, complete in this genome)
1) Acetyl-[acyl-carrier protein] + Malonyl-[acyl-carrier protein] <=> Acetoacetyl-[acp]. Acetyl-[acyl-carrier protein] + Malonyl-[acyl-carrier protein] <=> Acetoacetyl-[acp] + CO2 + Acyl-carrier protein (R04355, EC 2.3.1.179). Catalysed by 3-oxoacyl-[acyl-carrier-protein] synthase II: fabF (ACI3DM_03710).
2) Acetoacetyl-[acp] <=> (3R)-3-Hydroxybutanoyl-[acyl-carrier protein]. (3R)-3-Hydroxybutanoyl-[acyl-carrier protein] + NADP+ <=> Acetoacetyl-[acp] + NADPH + H+ (R04533, EC 1.1.1.100). Catalysed by 3-oxoacyl-[acyl-carrier protein] reductase: ACI3DM_03190.
3) (3R)-3-Hydroxybutanoyl-[acyl-carrier protein] <=> But-2-enoyl-[acyl-carrier protein]. (3R)-3-Hydroxybutanoyl-[acyl-carrier protein] <=> But-2-enoyl-[acyl-carrier protein] + H2O (R04428, EC 4.2.1.59). Catalysed by 3-hydroxyacyl-[acyl-carrier-protein] dehydratase: fabZ (ACI3DM_03700).
4) But-2-enoyl-[acyl-carrier protein] <=> Butyryl-[acp]. Butyryl-[acp] + NAD+ <=> But-2-enoyl-[acyl-carrier protein] + NADH + H+ (R04429, EC 1.3.1.9). Catalysed by enoyl-[acyl-carrier protein] reductase / trans-2-enoyl-CoA reductase (NAD+): fabV (ACI3DM_04625).
5) Butyryl-[acp] + Malonyl-[acyl-carrier protein] <=> 3-Oxohexanoyl-[acp]. Butyryl-[acp] + Malonyl-[acyl-carrier protein] <=> 3-Oxohexanoyl-[acp] + CO2 + Acyl-carrier protein (R04952, EC 2.3.1.179). Catalysed by 3-oxoacyl-[acyl-carrier-protein] synthase II: fabF.
6) 3-Oxohexanoyl-[acp] <=> (3R)-3-Hydroxyhexanoyl-[acyl-carrier protein]. (3R)-3-Hydroxyhexanoyl-[acyl-carrier protein] + NADP+ <=> 3-Oxohexanoyl-[acp] + NADPH + H+ (R04953, EC 1.1.1.100). Catalysed by 3-oxoacyl-[acyl-carrier protein] reductase: ACI3DM_03190.
7) (3R)-3-Hydroxyhexanoyl-[acyl-carrier protein] <=> trans-Hex-2-enoyl-[acp]. (3R)-3-Hydroxyhexanoyl-[acyl-carrier protein] <=> trans-Hex-2-enoyl-[acp] + H2O (R04954, EC 4.2.1.59). Catalysed by 3-hydroxyacyl-[acyl-carrier-protein] dehydratase: fabZ.
8) trans-Hex-2-enoyl-[acp] <=> Hexanoyl-[acp]. Hexanoyl-[acp] + NAD+ <=> trans-Hex-2-enoyl-[acp] + NADH + H+ (R04955, EC 1.3.1.9). Catalysed by enoyl-[acyl-carrier protein] reductase / trans-2-enoyl-CoA reductase (NAD+): fabV.
9) Hexanoyl-[acp] + Malonyl-[acyl-carrier protein] <=> 3-Oxooctanoyl-[acp]. Hexanoyl-[acp] + Malonyl-[acyl-carrier protein] <=> 3-Oxooctanoyl-[acp] + CO2 + Acyl-carrier protein (R04957, EC 2.3.1.179). Catalysed by 3-oxoacyl-[acyl-carrier-protein] synthase II: fabF.
10) 3-Oxooctanoyl-[acp] <=> (3R)-3-Hydroxyoctanoyl-[acyl-carrier protein]. (3R)-3-Hydroxyoctanoyl-[acyl-carrier protein] + NADP+ <=> 3-Oxooctanoyl-[acp] + NADPH + H+ (R04536, EC 1.1.1.100). Catalysed by 3-oxoacyl-[acyl-carrier protein] reductase: ACI3DM_03190.
11) (3R)-3-Hydroxyoctanoyl-[acyl-carrier protein] <=> trans-Oct-2-enoyl-[acp]. (3R)-3-Hydroxyoctanoyl-[acyl-carrier protein] <=> trans-Oct-2-enoyl-[acp] + H2O (R04537, EC 4.2.1.59). Catalysed by 3-hydroxyacyl-[acyl-carrier-protein] dehydratase: fabZ.
12) trans-Oct-2-enoyl-[acp] <=> Octanoyl-[acp]. Octanoyl-[acp] + NAD+ <=> trans-Oct-2-enoyl-[acp] + NADH + H+ (R04958, EC 1.3.1.9). Catalysed by enoyl-[acyl-carrier protein] reductase / trans-2-enoyl-CoA reductase (NAD+): fabV.
13) Octanoyl-[acp] + Malonyl-[acyl-carrier protein] <=> 3-Oxodecanoyl-[acp]. Octanoyl-[acp] + Malonyl-[acyl-carrier protein] <=> 3-Oxodecanoyl-[acp] + CO2 + Acyl-carrier protein (R04960, EC 2.3.1.179). Catalysed by 3-oxoacyl-[acyl-carrier-protein] synthase II: fabF.
14) 3-Oxodecanoyl-[acp] <=> (3R)-3-Hydroxydecanoyl-[acyl-carrier protein]. (3R)-3-Hydroxydecanoyl-[acyl-carrier protein] + NADP+ <=> 3-Oxodecanoyl-[acp] + NADPH (R04534, EC 1.1.1.100). Catalysed by 3-oxoacyl-[acyl-carrier protein] reductase: ACI3DM_03190.
15) (3R)-3-Hydroxydecanoyl-[acyl-carrier protein] <=> trans-Dec-2-enoyl-[acp]. (3R)-3-Hydroxydecanoyl-[acyl-carrier protein] <=> trans-Dec-2-enoyl-[acp] + H2O (R04535, EC 4.2.1.59). Catalysed by 3-hydroxyacyl-[acyl-carrier-protein] dehydratase: fabZ.
16) trans-Dec-2-enoyl-[acp] <=> Decanoyl-[acp]. Decanoyl-[acp] + NAD+ <=> trans-Dec-2-enoyl-[acp] + NADH + H+ (R04961, EC 1.3.1.9). Catalysed by enoyl-[acyl-carrier protein] reductase / trans-2-enoyl-CoA reductase (NAD+): fabV.
17) Decanoyl-[acp] + Malonyl-[acyl-carrier protein] <=> 3-Oxododecanoyl-[acp]. Decanoyl-[acp] + Malonyl-[acyl-carrier protein] <=> 3-Oxododecanoyl-[acp] + CO2 + Acyl-carrier protein (R04963, EC 2.3.1.179). Catalysed by 3-oxoacyl-[acyl-carrier-protein] synthase II: fabF.
18) 3-Oxododecanoyl-[acp] <=> (3R)-3-Hydroxydodecanoyl-[acyl-carrier protein]. (3R)-3-Hydroxydodecanoyl-[acyl-carrier protein] + NADP+ <=> 3-Oxododecanoyl-[acp] + NADPH + H+ (R04964, EC 1.1.1.100). Catalysed by 3-oxoacyl-[acyl-carrier protein] reductase: ACI3DM_03190.
19) (3R)-3-Hydroxydodecanoyl-[acyl-carrier protein] <=> trans-Dodec-2-enoyl-[acp]. (3R)-3-Hydroxydodecanoyl-[acyl-carrier protein] <=> trans-Dodec-2-enoyl-[acp] + H2O (R04965, EC 4.2.1.59). Catalysed by 3-hydroxyacyl-[acyl-carrier-protein] dehydratase: fabZ.
20) trans-Dodec-2-enoyl-[acp] <=> Dodecanoyl-[acyl-carrier protein]. Dodecanoyl-[acyl-carrier protein] + NAD+ <=> trans-Dodec-2-enoyl-[acp] + NADH + H+ (R04724, EC 1.3.1.9). Catalysed by enoyl-[acyl-carrier protein] reductase / trans-2-enoyl-CoA reductase (NAD+): fabV.
21) Dodecanoyl-[acyl-carrier protein] + Malonyl-[acyl-carrier protein] <=> 3-Oxotetradecanoyl-[acp]. Dodecanoyl-[acyl-carrier protein] + Malonyl-[acyl-carrier protein] <=> 3-Oxotetradecanoyl-[acp] + CO2 + Acyl-carrier protein (R04726, EC 2.3.1.179). Catalysed by 3-oxoacyl-[acyl-carrier-protein] synthase II: fabF.
22) 3-Oxotetradecanoyl-[acp] <=> (3R)-3-Hydroxytetradecanoyl-[acyl-carrier protein]. (3R)-3-Hydroxytetradecanoyl-[acyl-carrier protein] + NADP+ <=> 3-Oxotetradecanoyl-[acp] + NADPH + H+ (R04566, EC 1.1.1.100). Catalysed by 3-oxoacyl-[acyl-carrier protein] reductase: ACI3DM_03190.
23) (3R)-3-Hydroxytetradecanoyl-[acyl-carrier protein] <=> trans-Tetradec-2-enoyl-[acp]. (3R)-3-Hydroxytetradecanoyl-[acyl-carrier protein] <=> trans-Tetradec-2-enoyl-[acp] + H2O (R04568, EC 4.2.1.59). Catalysed by 3-hydroxyacyl-[acyl-carrier-protein] dehydratase: fabZ.
24) trans-Tetradec-2-enoyl-[acp] <=> Tetradecanoyl-[acp]. Tetradecanoyl-[acp] + NAD+ <=> trans-Tetradec-2-enoyl-[acp] + NADH + H+ (R04966, EC 1.3.1.9). Catalysed by enoyl-[acyl-carrier protein] reductase / trans-2-enoyl-CoA reductase (NAD+): fabV.
25) Tetradecanoyl-[acp] + Malonyl-[acyl-carrier protein] <=> 3-Oxohexadecanoyl-[acp]. Tetradecanoyl-[acp] + Malonyl-[acyl-carrier protein] <=> 3-Oxohexadecanoyl-[acp] + CO2 + Acyl-carrier protein (R04968, EC 2.3.1.179). Catalysed by 3-oxoacyl-[acyl-carrier-protein] synthase II: fabF.
26) 3-Oxohexadecanoyl-[acp] <=> (3R)-3-Hydroxypalmitoyl-[acyl-carrier protein]. (3R)-3-Hydroxypalmitoyl-[acyl-carrier protein] + NADP+ <=> 3-Oxohexadecanoyl-[acp] + NADPH + H+ (R04543, EC 1.1.1.100). Catalysed by 3-oxoacyl-[acyl-carrier protein] reductase: ACI3DM_03190.
27) (3R)-3-Hydroxypalmitoyl-[acyl-carrier protein] <=> trans-Hexadec-2-enoyl-[acp]. (3R)-3-Hydroxypalmitoyl-[acyl-carrier protein] <=> trans-Hexadec-2-enoyl-[acp] + H2O (R04544, EC 4.2.1.59). Catalysed by 3-hydroxyacyl-[acyl-carrier-protein] dehydratase: fabZ.
28) trans-Hexadec-2-enoyl-[acp] <=> Hexadecanoyl-[acp]. Hexadecanoyl-[acp] + NAD+ <=> trans-Hexadec-2-enoyl-[acp] + NADH + H+ (R04969, EC 1.3.1.9). Catalysed by enoyl-[acyl-carrier protein] reductase / trans-2-enoyl-CoA reductase (NAD+): fabV.

Valine/isoleucine biosynthesis, pyruvate => valine / 2-oxobutanoate => isoleucine (module M00019, complete in this genome)
1) Pyruvate <=> (S)-2-Acetolactate. (S)-2-Acetolactate + CO2 <=> 2 Pyruvate (R00226, EC 2.2.1.6). Catalysed by acetolactate synthase I/II/III large subunit: ilvB (ACI3DM_01065), ilvB (ACI3DM_01940); acetolactate synthase I/III small subunit: ilvN (ACI3DM_01935), ilvN (ACI3DM_10545).
2) (S)-2-Acetolactate <=> 3-Hydroxy-3-methyl-2-oxobutanoic acid (R05071, EC 1.1.1.86). Catalysed by ketol-acid reductoisomerase: ilvC (ACI3DM_10550).
3) 3-Hydroxy-3-methyl-2-oxobutanoic acid => (R)-2,3-Dihydroxy-3-methylbutanoate. (R)-2,3-Dihydroxy-3-methylbutanoate + NADP+ <=> 3-Hydroxy-3-methyl-2-oxobutanoic acid + NADPH + H+ (R04440, EC 1.1.1.86). Catalysed by ketol-acid reductoisomerase: ilvC.
Alternative to steps 2-3: (S)-2-Acetolactate => (R)-2,3-Dihydroxy-3-methylbutanoate. (R)-2,3-Dihydroxy-3-methylbutanoate + NADP+ <=> (S)-2-Acetolactate + NADPH + H+ (R04439, EC 1.1.1.86). Catalysed by ketol-acid reductoisomerase: ilvC.
4) (R)-2,3-Dihydroxy-3-methylbutanoate <=> 3-Methyl-2-oxobutanoic acid. (R)-2,3-Dihydroxy-3-methylbutanoate <=> 3-Methyl-2-oxobutanoic acid + H2O (R04441, EC 4.2.1.9). Catalysed by dihydroxy-acid dehydratase: ilvD (ACI3DM_01070), ilvD (ACI3DM_04930).
5) 3-Methyl-2-oxobutanoic acid <=> L-Valine. Reaction R01214.
6) New starting compound: 2-Oxobutanoate <=> (S)-2-Aceto-2-hydroxybutanoate. Pyruvate + 2-Oxobutanoate <=> (S)-2-Aceto-2-hydroxybutanoate + CO2 (R08648, EC 2.2.1.6). Catalysed by acetolactate synthase I/II/III large subunit: ilvB; acetolactate synthase I/III small subunit: ilvN.
7) (S)-2-Aceto-2-hydroxybutanoate <=> (R)-3-Hydroxy-3-methyl-2-oxopentanoate (R05069, EC 1.1.1.86). Catalysed by ketol-acid reductoisomerase: ilvC.
8) (R)-3-Hydroxy-3-methyl-2-oxopentanoate => (R)-2,3-Dihydroxy-3-methylpentanoate. (R)-2,3-Dihydroxy-3-methylpentanoate + NADP+ <=> (R)-3-Hydroxy-3-methyl-2-oxopentanoate + NADPH + H+ (R05068, EC 1.1.1.86). Catalysed by ketol-acid reductoisomerase: ilvC.
9) (R)-2,3-Dihydroxy-3-methylpentanoate <=> (S)-3-Methyl-2-oxopentanoic acid. (R)-2,3-Dihydroxy-3-methylpentanoate <=> (S)-3-Methyl-2-oxopentanoic acid + H2O (R05070, EC 4.2.1.9). Catalysed by dihydroxy-acid dehydratase: ilvD.
10) (S)-3-Methyl-2-oxopentanoic acid <=> L-Isoleucine. Reaction R02199.

Glycolysis (Embden-Meyerhof pathway), glucose => pyruvate (module M00001, complete in this genome)
1) alpha-D-Glucose <=> alpha-D-Glucose 6-phosphate. ATP + alpha-D-Glucose <=> ADP + alpha-D-Glucose 6-phosphate (R01786, EC 2.7.1.2). Catalysed by glucokinase: ACI3DM_09685.
2) alpha-D-Glucose 6-phosphate <=> D-Fructose 6-phosphate (R13199, EC 5.3.1.9). Catalysed by glucose-6-phosphate isomerase: ACI3DM_06790.
3) D-Fructose 6-phosphate <=> D-Fructose 1,6-bisphosphate. ATP + D-Fructose 6-phosphate <=> ADP + D-Fructose 1,6-bisphosphate (R00756, EC 2.7.1.11). Catalysed by 6-phosphofructokinase 1: pfkA (ACI3DM_04000); ATP-dependent phosphofructokinase / diphosphate-dependent phosphofructokinase: ACI3DM_05435, ACI3DM_08645, ACI3DM_08690.
4) D-Fructose 1,6-bisphosphate <=> Glycerone phosphate + D-Glyceraldehyde 3-phosphate (R01068, EC 4.1.2.13). Catalysed by fructose-bisphosphate aldolase, class II: fba (ACI3DM_03910), ACI3DM_04190.
5) Glycerone phosphate <=> D-Glyceraldehyde 3-phosphate. D-Glyceraldehyde 3-phosphate <=> Glycerone phosphate (R01015, EC 5.3.1.1). Catalysed by triosephosphate isomerase (TIM): tpiA (ACI3DM_11445).
6) D-Glyceraldehyde 3-phosphate <=> 3-Phospho-D-glyceroyl phosphate. D-Glyceraldehyde 3-phosphate + Orthophosphate + NAD+ <=> 3-Phospho-D-glyceroyl phosphate + NADH + H+ (R01061, EC 1.2.1.12). Catalysed by glyceraldehyde 3-phosphate dehydrogenase (phosphorylating): gap (ACI3DM_11435).
7) 3-Phospho-D-glyceroyl phosphate <=> 3-Phospho-D-glycerate. Reaction R01512.
8) 3-Phospho-D-glycerate <=> 2-Phospho-D-glycerate. 2-Phospho-D-glycerate <=> 3-Phospho-D-glycerate (R01518, EC 5.4.2.12). Catalysed by 2,3-bisphosphoglycerate-independent phosphoglycerate mutase: gpmI (ACI3DM_11455).
9) 2-Phospho-D-glycerate <=> Phosphoenolpyruvate. 2-Phospho-D-glycerate <=> Phosphoenolpyruvate + H2O (R00658, EC 4.2.1.11). Catalysed by enolase 1/2/3: eno (ACI3DM_09330).
10) Phosphoenolpyruvate <=> Pyruvate. ATP + Pyruvate <=> ADP + Phosphoenolpyruvate (R00200, EC 2.7.1.40). Catalysed by pyruvate kinase: pyk (ACI3DM_11515).

Lysine biosynthesis, DAP aminotransferase pathway, aspartate => lysine (module M00527, complete in this genome)
1) L-Aspartate <=> 4-Phospho-L-aspartate. ATP + L-Aspartate <=> ADP + 4-Phospho-L-aspartate (R00480, EC 2.7.2.4). Catalysed by aspartate kinase: ACI3DM_12695.
2) 4-Phospho-L-aspartate <=> L-Aspartate 4-semialdehyde. L-Aspartate 4-semialdehyde + Orthophosphate + NADP+ <=> 4-Phospho-L-aspartate + NADPH + H+ (R02291, EC 1.2.1.11). Catalysed by aspartate-semialdehyde dehydrogenase: asd (ACI3DM_11350).
3) L-Aspartate 4-semialdehyde <=> (2S,4S)-4-Hydroxy-2,3,4,5-tetrahydrodipicolinate. Reaction R10147.
4) (2S,4S)-4-Hydroxy-2,3,4,5-tetrahydrodipicolinate <=> 2,3,4,5-Tetrahydrodipicolinate. 2,3,4,5-Tetrahydrodipicolinate + NAD+ + H2O <=> (2S,4S)-4-Hydroxy-2,3,4,5-tetrahydrodipicolinate + NADH + H+ (R04198, EC 1.17.1.8). Catalysed by 4-hydroxy-tetrahydrodipicolinate reductase: dapB (ACI3DM_09725). Alternatively: 2,3,4,5-Tetrahydrodipicolinate + NADP+ + H2O <=> (2S,4S)-4-Hydroxy-2,3,4,5-tetrahydrodipicolinate + NADPH + H+ (R04199, EC 1.17.1.8). Catalysed by 4-hydroxy-tetrahydrodipicolinate reductase: dapB.
5) 2,3,4,5-Tetrahydrodipicolinate <=> LL-2,6-Diaminoheptanedioate. Reaction R07613.
6) LL-2,6-Diaminoheptanedioate <=> meso-2,6-Diaminoheptanedioate (R02735, EC 5.1.1.7). Catalysed by diaminopimelate epimerase: dapF (ACI3DM_02970).
7) meso-2,6-Diaminoheptanedioate <=> L-Lysine. meso-2,6-Diaminoheptanedioate <=> L-Lysine + CO2 (R00451, EC 4.1.1.20). Catalysed by diaminopimelate decarboxylase: ACI3DM_11525.

Pentose phosphate pathway, non-oxidative phase, fructose-6P => ribose-5P (module M00007, complete in this genome)
1) D-Fructose 6-phosphate + D-Glyceraldehyde 3-phosphate <=> D-Erythrose 4-phosphate + D-Xylulose 5-phosphate (R01067, EC 2.2.1.1). Catalysed by transketolase: ACI3DM_05405.
2) D-Erythrose 4-phosphate + D-Fructose 6-phosphate <=> Sedoheptulose 7-phosphate + D-Glyceraldehyde 3-phosphate. Sedoheptulose 7-phosphate + D-Glyceraldehyde 3-phosphate <=> D-Erythrose 4-phosphate + D-Fructose 6-phosphate (R08575, EC 2.2.1.2). Catalysed by transaldolase: fsa (ACI3DM_05410).
3) Sedoheptulose 7-phosphate + D-Glyceraldehyde 3-phosphate <=> D-Ribose 5-phosphate + D-Xylulose 5-phosphate (R01641, EC 2.2.1.1). Catalysed by transketolase: ACI3DM_05405.
4) D-Xylulose 5-phosphate <=> D-Ribulose 5-phosphate. D-Ribulose 5-phosphate <=> D-Xylulose 5-phosphate (R01529, EC 5.1.3.1). Catalysed by ribulose-phosphate 3-epimerase: rpe (ACI3DM_02625).
5) D-Ribulose 5-phosphate <=> D-Ribose 5-phosphate. D-Ribose 5-phosphate <=> D-Ribulose 5-phosphate (R01056, EC 5.3.1.6). Catalysed by ribose 5-phosphate isomerase B: rpiB (ACI3DM_04555).

Leucine biosynthesis, 2-oxoisovalerate => 2-oxoisocaproate (module M00432, complete in this genome)
1) 3-Methyl-2-oxobutanoic acid + Acetyl-CoA <=> alpha-Isopropylmalate. alpha-Isopropylmalate + CoA <=> Acetyl-CoA + 3-Methyl-2-oxobutanoic acid + H2O (R01213, EC 2.3.3.13). Catalysed by 2-isopropylmalate synthase: leuA (ACI3DM_02345).
2) alpha-Isopropylmalate => (2R,3S)-3-Isopropylmalate. alpha-Isopropylmalate <=> 2-Isopropylmaleate + H2O (R03968, EC 4.2.1.33). Catalysed by 3-isopropylmalate/(R)-2-methylmalate dehydratase large subunit: leuC (ACI3DM_09895). Then: (2R,3S)-3-Isopropylmalate <=> 2-Isopropylmaleate + H2O (R04001, EC 4.2.1.33). Catalysed by 3-isopropylmalate/(R)-2-methylmalate dehydratase large subunit: leuC.
3) (2R,3S)-3-Isopropylmalate <=> 4-Methyl-2-oxopentanoate. (2R,3S)-3-Isopropylmalate + NAD+ <=> (2S)-2-Isopropyl-3-oxosuccinate + NADH + H+ (R04426, EC 1.1.1.85). Catalysed by 3-isopropylmalate dehydrogenase: leuB (ACI3DM_01075). Then: 4-Methyl-2-oxopentanoate + CO2 <=> (2S)-2-Isopropyl-3-oxosuccinate (R01652). Non-enzymatic.

dTDP-L-Rha biosynthesis, Glc-1P => dTDP-L-Rha (module M00793, complete in this genome)
1) D-Glucose 1-phosphate <=> dTDP-glucose. dTTP + D-Glucose 1-phosphate <=> Diphosphate + dTDP-glucose (R02328, EC 2.7.7.24). Catalysed by glucose-1-phosphate thymidylyltransferase: rfbA (ACI3DM_02320).
2) dTDP-glucose <=> dTDP-4-oxo-6-deoxy-D-glucose. dTDP-glucose <=> dTDP-4-oxo-6-deoxy-D-glucose + H2O (R06513, EC 4.2.1.46). Catalysed by dTDP-glucose 4,6-dehydratase: rfbB (ACI3DM_02325), ACI3DM_10070.
3) dTDP-4-oxo-6-deoxy-D-glucose <=> dTDP-4-dehydro-beta-L-rhamnose (R06514, EC 5.1.3.13). Catalysed by dTDP-4-dehydrorhamnose 3,5-epimerase: rfbC (ACI3DM_02315).
4) dTDP-4-dehydro-beta-L-rhamnose <=> dTDP-L-rhamnose. dTDP-L-rhamnose + NADP+ <=> dTDP-4-dehydro-beta-L-rhamnose + NADPH + H+ (R02777, EC 1.1.1.133). Catalysed by dTDP-4-dehydrorhamnose reductase: rfbD (ACI3DM_02310), ACI3DM_08685, rfbD (ACI3DM_12905).

Galactose degradation, Leloir pathway, galactose => alpha-D-glucose-1P (module M00632, complete in this genome)
1) D-Galactose <=> alpha-D-Galactose. Reaction R10619.
2) alpha-D-Galactose <=> alpha-D-Galactose 1-phosphate. ATP + alpha-D-Galactose <=> ADP + alpha-D-Galactose 1-phosphate (R01092, EC 2.7.1.6). Catalysed by galactokinase: ACI3DM_01455.
3) alpha-D-Galactose 1-phosphate + UDP-glucose <=> UDP-alpha-D-galactose + D-Glucose 1-phosphate. UDP-glucose + alpha-D-Galactose 1-phosphate <=> D-Glucose 1-phosphate + UDP-alpha-D-galactose (R00955, EC 2.7.7.12). Catalysed by UDPglucose--hexose-1-phosphate uridylyltransferase: galT (ACI3DM_01450).
4) UDP-alpha-D-galactose <=> UDP-glucose. UDP-glucose <=> UDP-alpha-D-galactose (R00291, EC 5.1.3.2). Catalysed by UDP-glucose 4-epimerase: galE (ACI3DM_07260).

Glycogen biosynthesis, glucose-1P => glycogen/starch (module M00854, complete in this genome)
1) D-Glucose 1-phosphate <=> UDP-glucose. Reaction R00289.
2) UDP-glucose <=> Amylose. Reaction R00292.
3) From the substrate of step 1: D-Glucose 1-phosphate <=> ADP-glucose. ATP + D-Glucose 1-phosphate <=> Diphosphate + ADP-glucose (R00948, EC 2.7.7.27). Catalysed by glucose-1-phosphate adenylyltransferase: ACI3DM_03825, glgD (ACI3DM_03830), glgD (ACI3DM_05570), ACI3DM_05575.
4) ADP-glucose <=> Amylose. ADP-glucose + Amylose <=> ADP + Amylose (R02421, EC 2.4.1.21). Catalysed by starch synthase: glgA (ACI3DM_10760).
5) Amylose <=> Starch (R02110, EC 2.4.1.18). Catalysed by 1,4-alpha-glucan branching enzyme: glgB (ACI3DM_06965).

Cysteine biosynthesis, serine => cysteine (module M00021, complete in this genome)
1) L-Serine <=> O-Acetyl-L-serine. L-Serine + Acetyl-CoA <=> O-Acetyl-L-serine + CoA (R00586, EC 2.3.1.30). Catalysed by serine O-acetyltransferase: epsC (ACI3DM_07935).
2) O-Acetyl-L-serine + Hydrogen sulfide <=> L-Cysteine. O-Acetyl-L-serine + Hydrogen sulfide <=> L-Cysteine + Acetate (R00897, EC 2.5.1.47). Catalysed by cysteine synthase: cysK (ACI3DM_03280), cysK (ACI3DM_09585).

Glycogen degradation, glycogen => glucose-6P (module M00855, complete in this genome)
1) Starch <=> D-Glucose 1-phosphate. Starch + Orthophosphate <=> Amylose + D-Glucose 1-phosphate (R02111, EC 2.4.1.1). Catalysed by glycogen phosphorylase: ACI3DM_03215, ACI3DM_06565; 4-alpha-glucanotransferase: malQ (ACI3DM_03210); pullulanase: pulA (ACI3DM_03225).
2) D-Glucose 1-phosphate <=> D-Glucose 6-phosphate (R08639, EC 5.4.2.2). Catalysed by phosphoglucomutase: ACI3DM_05540.

Histidine biosynthesis, PRPP => histidine (module M00026, partly present)
1) 5-Phospho-alpha-D-ribose 1-diphosphate <=> 1-(5-Phospho-D-ribosyl)-ATP. 1-(5-Phospho-D-ribosyl)-ATP + Diphosphate <=> ATP + 5-Phospho-alpha-D-ribose 1-diphosphate (R01071, EC 2.4.2.17). Catalysed by ATP phosphoribosyltransferase: hisG (ACI3DM_12935); ATP phosphoribosyltransferase regulatory subunit: hisZ (ACI3DM_12940).
2) 1-(5-Phospho-D-ribosyl)-ATP <=> Phosphoribosyl-AMP. Reaction R04035.
3) Phosphoribosyl-AMP <=> 5-(5-Phospho-D-ribosylaminoformimino)-1-(5-phosphoribosyl)-imidazole-4-carboxamide. Reaction R04037.
4) 5-(5-Phospho-D-ribosylaminoformimino)-1-(5-phosphoribosyl)-imidazole-4-carboxamide <=> N-(5'-Phospho-D-1'-ribulosylformimino)-5-amino-1-(5''-phospho-D-ribosyl)-4-imidazolecarboxamide (R04640, EC 5.3.1.16). Catalysed by phosphoribosylformimino-5-aminoimidazole carboxamide ribotide isomerase: hisA (ACI3DM_09735).
5) N-(5'-Phospho-D-1'-ribulosylformimino)-5-amino-1-(5''-phospho-D-ribosyl)-4-imidazolecarboxamide <=> D-erythro-1-(Imidazol-4-yl)glycerol 3-phosphate. N-(5'-Phospho-D-1'-ribulosylformimino)-5-amino-1-(5''-phospho-D-ribosyl)-4-imidazolecarboxamide + L-Glutamine <=> D-erythro-1-(Imidazol-4-yl)glycerol 3-phosphate + 1-(5'-Phosphoribosyl)-5-amino-4-imidazolecarboxamide + L-Glutamate (R04558, EC 4.3.2.10). Catalysed by imidazole glycerol-phosphate synthase subunit HisF: hisF (ACI3DM_09430), hisIE (ACI3DM_12920); imidazole glycerol-phosphate synthase subunit HisH: hisH (ACI3DM_09425).
6) D-erythro-1-(Imidazol-4-yl)glycerol 3-phosphate <=> 3-(Imidazol-4-yl)-2-oxopropyl phosphate. D-erythro-1-(Imidazol-4-yl)glycerol 3-phosphate <=> 3-(Imidazol-4-yl)-2-oxopropyl phosphate + H2O (R03457, EC 4.2.1.19). Catalysed by imidazoleglycerol-phosphate dehydratase: hisB (ACI3DM_12925).
7) 3-(Imidazol-4-yl)-2-oxopropyl phosphate <=> L-Histidinol phosphate. L-Histidinol phosphate + 2-Oxoglutarate <=> 3-(Imidazol-4-yl)-2-oxopropyl phosphate + L-Glutamate (R03243, EC 2.6.1.9). Catalysed by histidinol-phosphate aminotransferase: hisC (ACI3DM_01830).
8) L-Histidinol phosphate <=> L-Histidinol. L-Histidinol phosphate + H2O <=> L-Histidinol + Orthophosphate (R03013, EC 3.1.3.15). Catalysed by histidinol-phosphatase (PHP family): ACI3DM_11430.
9) L-Histidinol <=> L-Histidinal. L-Histidinol + NAD+ <=> L-Histidinal + NADH + H+ (R03012, EC 1.1.1.23). Catalysed by histidinol dehydrogenase: hisD (ACI3DM_12930).
10) L-Histidinal <=> L-Histidine. L-Histidinal + H2O + NAD+ <=> L-Histidine + NADH + H+ (R01163, EC 1.1.1.23). Catalysed by histidinol dehydrogenase: hisD.

De novo purine biosynthesis, PRPP + glutamine => IMP (module M00048, partly present)
1) 5-Phospho-alpha-D-ribose 1-diphosphate + L-Glutamine <=> 5-Phosphoribosylamine. Reaction R01072.
2) 5-Phosphoribosylamine <=> 5'-Phosphoribosylglycinamide. ATP + 5-Phosphoribosylamine + Glycine <=> ADP + Orthophosphate + 5'-Phosphoribosylglycinamide (R04144, EC 6.3.4.13). Catalysed by phosphoribosylamine---glycine ligase: purD (ACI3DM_09580).
3) 5'-Phosphoribosylglycinamide <=> 5'-Phosphoribosyl-N-formylglycinamide. 10-Formyltetrahydrofolate + 5'-Phosphoribosylglycinamide <=> Tetrahydrofolate + 5'-Phosphoribosyl-N-formylglycinamide (R04325, EC 2.1.2.2). Catalysed by phosphoribosylglycinamide formyltransferase 1: purN (ACI3DM_09575).
4) 5'-Phosphoribosyl-N-formylglycinamide <=> 2-(Formamido)-N1-(5'-phosphoribosyl)acetamidine. Reaction R04463.
5) 2-(Formamido)-N1-(5'-phosphoribosyl)acetamidine <=> Aminoimidazole ribotide. ATP + 2-(Formamido)-N1-(5'-phosphoribosyl)acetamidine <=> ADP + Orthophosphate + Aminoimidazole ribotide (R04208, EC 6.3.3.1). Catalysed by phosphoribosylformylglycinamidine cyclo-ligase: purM (ACI3DM_09570).
6) Aminoimidazole ribotide <=> 5-Carboxyamino-1-(5-phospho-D-ribosyl)imidazole. Reaction R07404.
7) 5-Carboxyamino-1-(5-phospho-D-ribosyl)imidazole <=> 1-(5-Phospho-D-ribosyl)-5-amino-4-imidazolecarboxylate (R07405, EC 5.4.99.18). Catalysed by 5-(carboxyamino)imidazole ribonucleotide mutase: purE (ACI3DM_09565).
8) 1-(5-Phospho-D-ribosyl)-5-amino-4-imidazolecarboxylate <=> 1-(5'-Phosphoribosyl)-5-amino-4-(N-succinocarboxamide)-imidazole. ATP + 1-(5-Phospho-D-ribosyl)-5-amino-4-imidazolecarboxylate + L-Aspartate <=> ADP + Orthophosphate + 1-(5'-Phosphoribosyl)-5-amino-4-(N-succinocarboxamide)-imidazole (R04591, EC 6.3.2.6). Catalysed by phosphoribosylaminoimidazole-succinocarboxamide synthase: ACI3DM_07690.
9) 1-(5'-Phosphoribosyl)-5-amino-4-(N-succinocarboxamide)-imidazole <=> 1-(5'-Phosphoribosyl)-5-amino-4-imidazolecarboxamide. 1-(5'-Phosphoribosyl)-5-amino-4-(N-succinocarboxamide)-imidazole <=> Fumarate + 1-(5'-Phosphoribosyl)-5-amino-4-imidazolecarboxamide (R04559, EC 4.3.2.2). Catalysed by adenylosuccinate lyase: purB (ACI3DM_13265).
10) 1-(5'-Phosphoribosyl)-5-amino-4-imidazolecarboxamide <=> 1-(5'-Phosphoribosyl)-5-formamido-4-imidazolecarboxamide. Reaction R04560 or R06975.
11) 1-(5'-Phosphoribosyl)-5-formamido-4-imidazolecarboxamide <=> IMP. Reaction R01127.

C5 isoprenoid biosynthesis, non-mevalonate pathway (module M00096, partly present)
1) D-Glyceraldehyde 3-phosphate + Pyruvate <=> 1-Deoxy-D-xylulose 5-phosphate. Pyruvate + D-Glyceraldehyde 3-phosphate <=> 1-Deoxy-D-xylulose 5-phosphate + CO2 (R05636, EC 2.2.1.7). Catalysed by 1-deoxy-D-xylulose-5-phosphate synthase: dxs (ACI3DM_10725).
2) 1-Deoxy-D-xylulose 5-phosphate <=> 2-C-Methyl-D-erythritol 4-phosphate. Reaction R05688.
3) 2-C-Methyl-D-erythritol 4-phosphate <=> 4-(Cytidine 5'-diphospho)-2-C-methyl-D-erythritol. Reaction R05633.
4) 4-(Cytidine 5'-diphospho)-2-C-methyl-D-erythritol <=> 2-Phospho-4-(cytidine 5'-diphospho)-2-C-methyl-D-erythritol. 4-(Cytidine 5'-diphospho)-2-C-methyl-D-erythritol + ATP <=> 2-Phospho-4-(cytidine 5'-diphospho)-2-C-methyl-D-erythritol + ADP (R05634, EC 2.7.1.148). Catalysed by 4-diphosphocytidyl-2-C-methyl-D-erythritol kinase: ispE (ACI3DM_04040).
5) 2-Phospho-4-(cytidine 5'-diphospho)-2-C-methyl-D-erythritol <=> 2-C-Methyl-D-erythritol 2,4-cyclodiphosphate. 2-Phospho-4-(cytidine 5'-diphospho)-2-C-methyl-D-erythritol <=> 2-C-Methyl-D-erythritol 2,4-cyclodiphosphate + CMP (R05637, EC 4.6.1.12). Catalysed by 2-C-methyl-D-erythritol 2,4-cyclodiphosphate synthase: ispF (ACI3DM_10425).
6) 2-C-Methyl-D-erythritol 2,4-cyclodiphosphate <=> 1-Hydroxy-2-methyl-2-butenyl 4-diphosphate. 2-C-Methyl-D-erythritol 2,4-cyclodiphosphate + 2 Reduced ferredoxin <=> 1-Hydroxy-2-methyl-2-butenyl 4-diphosphate + H2O + 2 Oxidized ferredoxin (R08689, EC 1.17.7.1). Catalysed by (E)-4-hydroxy-3-methylbut-2-enyl-diphosphate synthase: ispG (ACI3DM_01810). Alternatively: 1-Hydroxy-2-methyl-2-butenyl 4-diphosphate + H2O + Oxidized flavodoxin <=> 2-C-Methyl-D-erythritol 2,4-cyclodiphosphate + Reduced flavodoxin (R10859, EC 1.17.7.3). Catalysed by (E)-4-hydroxy-3-methylbut-2-enyl-diphosphate synthase: ispG.
7) 1-Hydroxy-2-methyl-2-butenyl 4-diphosphate <=> Isopentenyl diphosphate. 1-Hydroxy-2-methyl-2-butenyl 4-diphosphate + 2 Reduced ferredoxin + 2 H+ <=> Isopentenyl diphosphate + 2 Oxidized ferredoxin + H2O (R05884, EC 1.17.7.4). Catalysed by 4-hydroxy-3-methylbut-2-en-1-yl diphosphate reductase: ispH (ACI3DM_11155).
8) Isopentenyl diphosphate <=> Dimethylallyl diphosphate. Reaction R01123.

Pimeloyl-ACP biosynthesis, BioC-BioH pathway, malonyl-ACP => pimeloyl-ACP (module M00572, partly present)
1) Malonyl-[acyl-carrier protein] <=> Malonyl-[acp] methyl ester. Reaction R09543.
2) Malonyl-[acp] methyl ester <=> 3-Ketoglutaryl-[acp] methyl ester. Malonyl-[acp] methyl ester + Malonyl-[acyl-carrier protein] <=> 3-Ketoglutaryl-[acp] methyl ester + CO2 + Acyl-carrier protein (R10115, EC 2.3.1.179). Catalysed by 3-oxoacyl-[acyl-carrier-protein] synthase II: fabF.
3) 3-Ketoglutaryl-[acp] methyl ester <=> 3-Hydroxyglutaryl-[acp] methyl ester. 3-Ketoglutaryl-[acp] methyl ester + NADPH + H+ <=> 3-Hydroxyglutaryl-[acp] methyl ester + NADP+ (R10116, EC 1.1.1.100). Catalysed by 3-oxoacyl-[acyl-carrier protein] reductase: ACI3DM_03190.
4) 3-Hydroxyglutaryl-[acp] methyl ester <=> Enoylglutaryl-[acp] methyl ester. 3-Hydroxyglutaryl-[acp] methyl ester <=> Enoylglutaryl-[acp] methyl ester + H2O (R10117, EC 4.2.1.59). Catalysed by 3-hydroxyacyl-[acyl-carrier-protein] dehydratase: fabZ.
5) Enoylglutaryl-[acp] methyl ester <=> Glutaryl-[acp] methyl ester. Reaction R10118.
6) Glutaryl-[acp] methyl ester <=> 3-Ketopimeloyl-[acp] methyl ester. Glutaryl-[acp] methyl ester + Malonyl-[acyl-carrier protein] <=> 3-Ketopimeloyl-[acp] methyl ester + CO2 + Acyl-carrier protein (R10119, EC 2.3.1.179). Catalysed by 3-oxoacyl-[acyl-carrier-protein] synthase II: fabF.
7) 3-Ketopimeloyl-[acp] methyl ester <=> 3-Hydroxypimeloyl-[acp] methyl ester. 3-Ketopimeloyl-[acp] methyl ester + NADPH + H+ <=> 3-Hydroxypimeloyl-[acp] methyl ester + NADP+ (R10120, EC 1.1.1.100). Catalysed by 3-oxoacyl-[acyl-carrier protein] reductase: ACI3DM_03190.
